Pathway: Valine, leucine and isoleucine biosynthesis - Rhodopseudomonas palustris HaA2
KEGG pathway rpb00290
Organism: Rhodopseudomonas palustris HaA2 (Prokaryotes > Bacteria > Alphaproteobacteria > Rhodopseudomonas)
Derived from the reference map by orthology, which does not show that the pathway is active here.
Class: Metabolism > Amino acid metabolism

Valine/isoleucine biosynthesis, pyruvate => valine / 2-oxobutanoate => isoleucine (module M00019, complete in this genome)
(1) Pyruvate => (S)-2-Acetolactate. (S)-2-Acetolactate + CO2 <=> 2 Pyruvate (R00226, EC 2.2.1.6). Catalysed by acetolactate synthase I/II/III large subunit: RPB_0998, RPB_1703, RPB_3134, RPB_3345, RPB_3802, RPB_3930; acetolactate synthase I/III small subunit: RPB_3344.
(2) (S)-2-Acetolactate <=> 3-Hydroxy-3-methyl-2-oxobutanoic acid (R05071, EC 1.1.1.86). Catalysed by ketol-acid reductoisomerase: RPB_3341.
(3) 3-Hydroxy-3-methyl-2-oxobutanoic acid <=> (R)-2,3-Dihydroxy-3-methylbutanoate. (R)-2,3-Dihydroxy-3-methylbutanoate + NADP+ <=> 3-Hydroxy-3-methyl-2-oxobutanoic acid + NADPH + H+ (R04440, EC 1.1.1.86). Catalysed by ketol-acid reductoisomerase: RPB_3341.
Alternative to steps 2-3: (S)-2-Acetolactate => (R)-2,3-Dihydroxy-3-methylbutanoate. (R)-2,3-Dihydroxy-3-methylbutanoate + NADP+ <=> (S)-2-Acetolactate + NADPH + H+ (R04439, EC 1.1.1.86). Catalysed by ketol-acid reductoisomerase: RPB_3341.
(4) (R)-2,3-Dihydroxy-3-methylbutanoate => 3-Methyl-2-oxobutanoic acid. (R)-2,3-Dihydroxy-3-methylbutanoate <=> 3-Methyl-2-oxobutanoic acid + H2O (R04441, EC 4.2.1.9). Catalysed by dihydroxy-acid dehydratase: RPB_4066.
(5) 3-Methyl-2-oxobutanoic acid => L-Valine. L-Valine + 2-Oxoglutarate <=> 3-Methyl-2-oxobutanoic acid + L-Glutamate (R01214, EC 2.6.1.42). Catalysed by branched-chain amino acid aminotransferase: RPB_0999, RPB_4175.
(6) New starting compound: 2-Oxobutanoate => (S)-2-Aceto-2-hydroxybutanoate. Pyruvate + 2-Oxobutanoate <=> (S)-2-Aceto-2-hydroxybutanoate + CO2 (R08648, EC 2.2.1.6). Catalysed by acetolactate synthase I/II/III large subunit: RPB_0998, RPB_1703, RPB_3134, RPB_3345, RPB_3802, RPB_3930; acetolactate synthase I/III small subunit: RPB_3344.
(7) (S)-2-Aceto-2-hydroxybutanoate <=> (R)-3-Hydroxy-3-methyl-2-oxopentanoate (R05069, EC 1.1.1.86). Catalysed by ketol-acid reductoisomerase: RPB_3341.
(8) (R)-3-Hydroxy-3-methyl-2-oxopentanoate <=> (R)-2,3-Dihydroxy-3-methylpentanoate. (R)-2,3-Dihydroxy-3-methylpentanoate + NADP+ <=> (R)-3-Hydroxy-3-methyl-2-oxopentanoate + NADPH + H+ (R05068, EC 1.1.1.86). Catalysed by ketol-acid reductoisomerase: RPB_3341.
(9) (R)-2,3-Dihydroxy-3-methylpentanoate => (S)-3-Methyl-2-oxopentanoic acid. (R)-2,3-Dihydroxy-3-methylpentanoate <=> (S)-3-Methyl-2-oxopentanoic acid + H2O (R05070, EC 4.2.1.9). Catalysed by dihydroxy-acid dehydratase: RPB_4066.
(10) (S)-3-Methyl-2-oxopentanoic acid => L-Isoleucine. L-Isoleucine + 2-Oxoglutarate <=> (S)-3-Methyl-2-oxopentanoic acid + L-Glutamate (R02199, EC 2.6.1.42). Catalysed by branched-chain amino acid aminotransferase: RPB_0999, RPB_4175.

Leucine biosynthesis, 2-oxoisovalerate => 2-oxoisocaproate (module M00432, complete in this genome)
(1) 3-Methyl-2-oxobutanoic acid + Acetyl-CoA => alpha-Isopropylmalate. alpha-Isopropylmalate + CoA <=> Acetyl-CoA + 3-Methyl-2-oxobutanoic acid + H2O (R01213, EC 2.3.3.13). Catalysed by 2-isopropylmalate synthase: RPB_3330, RPB_3371.
(2) alpha-Isopropylmalate <=> (2R,3S)-3-Isopropylmalate. alpha-Isopropylmalate <=> 2-Isopropylmaleate + H2O (R03968, EC 4.2.1.33). Catalysed by 3-isopropylmalate/(R)-2-methylmalate dehydratase large subunit: RPB_0348; 3-isopropylmalate/(R)-2-methylmalate dehydratase small subunit: RPB_0342. Then: (2R,3S)-3-Isopropylmalate <=> 2-Isopropylmaleate + H2O (R04001, EC 4.2.1.33). Catalysed by 3-isopropylmalate/(R)-2-methylmalate dehydratase large subunit: RPB_0348; 3-isopropylmalate/(R)-2-methylmalate dehydratase small subunit: RPB_0342.
(3) (2R,3S)-3-Isopropylmalate => 4-Methyl-2-oxopentanoate. (2R,3S)-3-Isopropylmalate + NAD+ <=> (2S)-2-Isopropyl-3-oxosuccinate + NADH + H+ (R04426, EC 1.1.1.85). Catalysed by 3-isopropylmalate dehydrogenase: RPB_0335. Then: 4-Methyl-2-oxopentanoate + CO2 <=> (2S)-2-Isopropyl-3-oxosuccinate (R01652). Non-enzymatic.

Isoleucine biosynthesis, pyruvate => 2-oxobutanoate (module M00535, partly present)
(1) Pyruvate => (R)-2-Methylmalate. Reaction R07399. No gene is listed for this step.
(2) (R)-2-Methylmalate => 2-Methylmaleate. (R)-2-Methylmalate <=> 2-Methylmaleate + H2O (R03896, EC 4.2.1.35). Catalysed by 3-isopropylmalate/(R)-2-methylmalate dehydratase large subunit: RPB_0348; 3-isopropylmalate/(R)-2-methylmalate dehydratase small subunit: RPB_0342.
(3) 2-Methylmaleate => D-erythro-3-Methylmalate. 2-Methylmaleate + H2O <=> D-erythro-3-Methylmalate (R03898, EC 4.2.1.35). Catalysed by 3-isopropylmalate/(R)-2-methylmalate dehydratase large subunit: RPB_0348; 3-isopropylmalate/(R)-2-methylmalate dehydratase small subunit: RPB_0342.
(4) D-erythro-3-Methylmalate => 2-Oxobutanoate. 2-Oxobutanoate + CO2 + NADH + H+ <=> D-erythro-3-Methylmalate + NAD+ (R00994, EC 1.1.1.85). Catalysed by 3-isopropylmalate dehydrogenase: RPB_0335.

Further reactions
L-Threonine => 2-Oxobutanoate. L-Threonine <=> 2-Oxobutanoate + Ammonia (R00996, EC 4.3.1.19). Catalysed by threonine dehydratase: RPB_1623.
L-Leucine <=> 4-Methyl-2-oxopentanoate. L-Leucine + 2-Oxoglutarate <=> 4-Methyl-2-oxopentanoate + L-Glutamate (R01090, EC 2.6.1.42). Catalysed by branched-chain amino acid aminotransferase: RPB_0999, RPB_4175.

Modules complete in this genome
Valine/isoleucine biosynthesis, pyruvate => valine / 2-oxobutanoate => isoleucine (M00019)
Isoleucine biosynthesis, threonine => 2-oxobutanoate => isoleucine (M00570)
Leucine biosynthesis, 2-oxoisovalerate => 2-oxoisocaproate (M00432)
